Collinsella_aerofaciens_MODEL (pavan-kumar-s/community_modelling): Reactions with no subsystem
Organism: Collinsella aerofaciens
102 reactions and 127 genes.

reaction | equation | compartment | EC | gene rule | PMID
pyruvate ferredoxin oxidoreductase | CO2 + Acetyl-CoA + H+ + Reducedferredoxin ⇌ CoA + Pyruvate + Oxidizedferredoxin | cytosol | 1.2.7.1 | Collinsella_aerofaciens.CDS.1873 | -
UTP:pyruvate 2-O-phosphotransferase | Pyruvate + UTP → UDP + Phosphoenolpyruvate + H+ | cytosol | 2.7.1.40 | Collinsella_aerofaciens.CDS.1799 | -
CTP:pyruvate 2-O-phosphotransferase | Pyruvate + CTP → Phosphoenolpyruvate + H+ + CDP | cytosol | 2.7.1.40 | Collinsella_aerofaciens.CDS.1799 | -
hydrogen:ferredoxin oxidoreductase | 2 H+ + 2 Reducedferredoxin ⇌ 2 Oxidizedferredoxin + H2 | cytosol | 1.12.7.2, 1.12.99.- | Collinsella_aerofaciens.CDS.852 or Collinsella_aerofaciens.CDS.859 | -
DNA replication | → DNA replication | cytosol | - | Collinsella_aerofaciens.CDS.930 or (Collinsella_aerofaciens.CDS.1749 and Collinsella_aerofaciens.CDS.704 and Collinsella_aerofaciens.CDS.84 and Collinsella_aerofaciens.CDS.1753 and Collinsella_aerofaciens.CDS.1754 and Collinsella_aerofaciens.CDS.1889 and Collinsella_aerofaciens.CDS.917 and Collinsella_aerofaciens.CDS.480 and Collinsella_aerofaciens.CDS.841 and Collinsella_aerofaciens.CDS.780 and Collinsella_aerofaciens.CDS.99 and Collinsella_aerofaciens.CDS.1596 and Collinsella_aerofaciens.CDS.81 and Collinsella_aerofaciens.CDS.1750 and Collinsella_aerofaciens.CDS.781) | -
GramPositiveBiomass auto biomass | 0.0251172 Stearoylcardiolipin (B. subtilis) + 0.113498 L-Methionine + 0.00719528 BIOT + 0.00719528 5-Methyltetrahydrofolate + 0.0107751 dATP + 0.00719528 NADP + 0.00719528 fe3 + 0.00719528 Cu2+ + 41.257 H+ + 0.11104 L-Tyrosine + 0.00719528 S-Adenosyl-L-methionine + 0.0251172 phosphatidylethanolamine dioctadecanoyl + 0.409331 Glycine + 0.00719528 ACP + 0.00309563 tcam + 0.00309563 Peptidoglycan polymer (n subunits) + 0.00719528 10-Formyltetrahydrofolate + 0.00309563 Stearoyllipoteichoic acid (n=24), linked, unsubstituted + 0.00719528 Sulfate + 0.00719528 Mn2+ + 0.00719528 Spermidine + 0.00309563 Stearoyllipoteichoic acid (n=24), linked, N-acetyl-D-glucosamine + RNA transcription + 0.00719528 K+ + 0.00719528 2-Demethylmenaquinone 8 + 0.00309563 glycerol teichoic acid (n=45), linked, unsubstituted + 0.34746 L-Leucine + 0.148326 L-Aspartate + 0.056954 L-Cysteine + 0.261005 L-Glutamate + 0.00719528 Heme + DNA replication + 0.270429 L-Isoleucine + 0.148326 L-Asparagine + 0.00719528 CoA + 0.0424026 GTP + 0.00719528 Putrescine + 0.00719528 Menaquinone 8 + 0.00719528 Ubiquinone-8 + 0.0261242 CTP + 0.00309563 Stearoyllipoteichoic acid (n=24), linked, glucose substituted + 41.2914 ATP + Protein biosynthesis + 0.0160955 dGTP + 0.176189 L-Phenylalanine + 0.00309563 glycerol teichoic acid (n=45), linked, glucose substituted + 0.00719528 Cl- + 0.00719528 Tetrahydrofolate + 0.00719528 Mg + 0.00719528 Riboflavin + 0.0819482 L-Histidine + 0.00719528 Siroheme + 0.323695 L-Lysine + 0.261005 L-Glutamine + 0.00719528 FAD + 0.0107751 TTP + 0.161028 L-Proline + 0.216753 L-Serine + 0.00309563 glycerol teichoic acid (n=45), linked, D-ala substituted + 0.193398 L-Arginine + 0.00719528 Zn2+ + 0.00719528 Ca2+ + 0.267561 L-Alanine + 0.00309563 Stearoyllipoteichoic acid (n=24), linked, D-alanine substituted + 0.00719528 UDP-N-acetylglucosamine + 0.186842 L-Threonine + 0.307716 L-Valine + 0.00719528 Fe2+ + 0.0282247 UTP + 0.00719528 Pyridoxal phosphate + 0.00719528 Co2+ + 0.00719528 NAD + 0.00719528 TPP + 0.0160955 dCTP + 0.00309563 Bactoprenyl diphosphate + 0.0251172 Phosphatidylglycerol dioctadecanoyl + 0.00719528 Calomide + 0.0544956 L-Tryptophan + 0.00719528 GSH + 0.00719528 FMN → 41.2498 Phosphate + 0.00719528 apo-ACP + 0.0123825 Peptidoglycan polymer (n-1 subunits) + 45.354 H2O + Biomass + 0.00719528 Dimethylbenzimidazole + 41.257 ADP + 0.184888 PPi + 0.00719528 Cobinamide | cytosol | - | - | -
Teichoic acid (glucose substituted) export | Prenol-45n teichoic acid-glucose substituted + Peptidoglycan polymer (n-1 subunits) ⇌ H+ + Undecaprenylphosphate + glycerol teichoic acid (n=45), linked, glucose substituted | cytosol | 3.6.3.40 | Collinsella_aerofaciens.CDS.635 | -
Teichoic acid (unsubstituted) export | Prenol-45n teichoic acid + Peptidoglycan polymer (n-1 subunits) ⇌ H+ + Undecaprenylphosphate + glycerol teichoic acid (n=45), linked, unsubstituted | cytosol | 3.6.3.40 | Collinsella_aerofaciens.CDS.635 | -
Teichoic acid (D-alanine substituted) export | Prenol-45n teichoic acid-alanine substituted + Peptidoglycan polymer (n-1 subunits) ⇌ H+ + Undecaprenylphosphate + glycerol teichoic acid (n=45), linked, D-ala substituted | cytosol | 3.6.3.40 | Collinsella_aerofaciens.CDS.635 | -
Peptidoglycan subunit synthesis | Undecaprenyl-diphospho-N-acetylmuramoyl--N-acetylglucosamine-L-ala-D-glu-meso-2-6-diaminopimeloyl-D-ala-D-ala + Peptidoglycan polymer (n-1 subunits) ⇌ Bactoprenyl diphosphate + Peptidoglycan polymer (n subunits) | cytosol | - | Collinsella_aerofaciens.CDS.385 | -
anteisoheptadecanoyl-Diacylglycerol kinase | ATP + 1,2-Dianteisoheptadecanoyl-sn-glycerol ⇌ ADP + 1,2-dianteisoheptadecanoyl-sn-glycerol 3-phosphate | cytosol | 2.7.1.107 | Collinsella_aerofaciens.CDS.714 | -
anteisoheptadecanoyl-phosphatidate cytidylyltransferase | CTP + 1,2-dianteisoheptadecanoyl-sn-glycerol 3-phosphate → PPi + H+ + CDP-1,2-dianteisoheptadecanoylglycerol | cytosol | 2.7.7.41 | Collinsella_aerofaciens.CDS.684 | -
anteisoheptadecanoyl-CDPdiacylglycerol:sn-glycerol-3-phosphate 3-phosphatidyltransferase | Glycerol-3-phosphate + CDP-1,2-dianteisoheptadecanoylglycerol ⇌ CMP + Dianteisoheptadecanoylphosphatidylglycerophosphate | cytosol | 2.7.8.5 | Collinsella_aerofaciens.CDS.724 | -
Gly-Phe aminopeptidase | H2O + Gly-Phe ⇌ Glycine + L-Phenylalanine | cytosol | 3.4.11.2 | (Collinsella_aerofaciens.CDS.971 and Collinsella_aerofaciens.CDS.887) or (Collinsella_aerofaciens.CDS.374 and Collinsella_aerofaciens.CDS.179) | -
aminopeptidase | H2O + L-alanylglycine ⇌ Glycine + L-Alanine | cytosol | 3.4.13.18 | (Collinsella_aerofaciens.CDS.971 and Collinsella_aerofaciens.CDS.887) or (Collinsella_aerofaciens.CDS.374 and Collinsella_aerofaciens.CDS.179) | -
Gly-Try aminopeptidase | H2O + Gly-Tyr ⇌ Glycine + L-Tyrosine | cytosol | 3.4.11.2 | (Collinsella_aerofaciens.CDS.971 and Collinsella_aerofaciens.CDS.887) or (Collinsella_aerofaciens.CDS.374 and Collinsella_aerofaciens.CDS.179) | -
aminopeptidase | H2O + Gly-Gln ⇌ Glycine + L-Glutamine | cytosol | 3.4.13.18 | (Collinsella_aerofaciens.CDS.971 and Collinsella_aerofaciens.CDS.887) or (Collinsella_aerofaciens.CDS.374 and Collinsella_aerofaciens.CDS.179) | -
Gly-Cys aminopeptidase | H2O + Gly-Cys ⇌ Glycine + L-Cysteine | cytosol | 3.4.11.2 | (Collinsella_aerofaciens.CDS.971 and Collinsella_aerofaciens.CDS.887) or (Collinsella_aerofaciens.CDS.374 and Collinsella_aerofaciens.CDS.179) | -
Gly-Leu aminopeptidase | H2O + Gly-Leu ⇌ Glycine + L-Leucine | cytosol | 3.4.11.2 | (Collinsella_aerofaciens.CDS.971 and Collinsella_aerofaciens.CDS.887) or (Collinsella_aerofaciens.CDS.374 and Collinsella_aerofaciens.CDS.179) | -
aminopeptidase | H2O + Gly-Met ⇌ Glycine + L-Methionine | cytosol | 3.4.13.18 | (Collinsella_aerofaciens.CDS.971 and Collinsella_aerofaciens.CDS.887) or (Collinsella_aerofaciens.CDS.374 and Collinsella_aerofaciens.CDS.179) | -
methionyl aminopeptidase | H2O + gly-asn-L ⇌ Glycine + L-Asparagine | cytosol | - | (Collinsella_aerofaciens.CDS.971 and Collinsella_aerofaciens.CDS.887) or (Collinsella_aerofaciens.CDS.374 and Collinsella_aerofaciens.CDS.179) | -
methionyl aminopeptidase | H2O + H+ + met-L-ala-L ⇌ L-Alanine + L-Methionine | cytosol | - | (Collinsella_aerofaciens.CDS.971 and Collinsella_aerofaciens.CDS.887) or (Collinsella_aerofaciens.CDS.374 and Collinsella_aerofaciens.CDS.179) | -
methionyl aminopeptidase | H2O + ala-L-Thr-L ⇌ L-Alanine + L-Threonine | cytosol | - | (Collinsella_aerofaciens.CDS.971 and Collinsella_aerofaciens.CDS.887) or (Collinsella_aerofaciens.CDS.374 and Collinsella_aerofaciens.CDS.179) | -
aminopeptidase | H2O + Ala-Gln ⇌ L-Alanine + L-Glutamine | cytosol | 3.4.13.18 | (Collinsella_aerofaciens.CDS.971 and Collinsella_aerofaciens.CDS.887) or (Collinsella_aerofaciens.CDS.374 and Collinsella_aerofaciens.CDS.179) | -
methionyl aminopeptidase | H2O + ala-L-glu-L ⇌ L-Glutamate + L-Alanine | cytosol | - | (Collinsella_aerofaciens.CDS.971 and Collinsella_aerofaciens.CDS.887) or (Collinsella_aerofaciens.CDS.374 and Collinsella_aerofaciens.CDS.179) | -
10-Formyltetrahydrofolate:L-glutamate ligase (ADP-forming) | ATP + L-Glutamate + 10-Formyltetrahydrofolate → ADP + Phosphate + H+ + 10-Formyl-THF-L-glutamate | cytosol | 6.3.2.17, 6.3.2.12 | Collinsella_aerofaciens.CDS.972 | -
aminopeptidase | H2O + ala-L-asp-L ⇌ L-Alanine + L-Aspartate | cytosol | 3.4.13.18 | (Collinsella_aerofaciens.CDS.971 and Collinsella_aerofaciens.CDS.887) or (Collinsella_aerofaciens.CDS.374 and Collinsella_aerofaciens.CDS.179) | -
aminopeptidase | H2O + Ala-His ⇌ L-Alanine + L-Histidine | cytosol | 3.4.13.18 | (Collinsella_aerofaciens.CDS.971 and Collinsella_aerofaciens.CDS.887) or (Collinsella_aerofaciens.CDS.374 and Collinsella_aerofaciens.CDS.179) | -
13-methyl-3-oxo-tetra-decanoyl-ACP:NADP+ oxidoreductase | NADPH + H+ + 13-methyl-3-oxo-tetra-decanoyl-ACP ⇌ NADP + 13-methyl-3-hydroxy-tetra-decanoyl-ACP | cytosol | 1.1.1.0 | Collinsella_aerofaciens.CDS.1317 | -
13-methyl-3-hydroxy-tetra-decanoyl-ACP hydro-lyase | 13-methyl-3-hydroxy-tetra-decanoyl-ACP ⇌ H2O + 13-methyl-trans-tetra-dec-2-enoyl-ACP | cytosol | 4.2.1.0 | Collinsella_aerofaciens.CDS.309 | -
8-methyl-3-oxo-nonanoyl-ACP:NADP+ oxidoreductase | NADPH + H+ + 8-methyl-3-oxo-nonanoyl-ACP ⇌ NADP + 8-methyl-3-hydroxy-nonanoyl-ACP | cytosol | 1.1.1.0 | Collinsella_aerofaciens.CDS.1317 | -
NAD kinase (dTTP) | NAD + TTP → NADP + H+ + dTDP | cytosol | 2.7.1.23 | Collinsella_aerofaciens.CDS.881 | -
palmitoyl-lipoteichoic acid synthesis (n=24), linked, N-acetylglucosamine substituted | 24 UDP-N-acetylglucosamine + Palmitoyllipoteichoic acid (n=24), linked, unsubstituted ⇌ 24 UDP + Palmitoyllipoteichoic acid (n=24), linked, N-acetyl-D-glucosamine | cytosol | 2.7.8.- | Collinsella_aerofaciens.CDS.555 | -
methionyl aminopeptidase | H2O + gly-pro-L → Glycine + L-Proline | cytosol | - | (Collinsella_aerofaciens.CDS.971 and Collinsella_aerofaciens.CDS.887) or (Collinsella_aerofaciens.CDS.374 and Collinsella_aerofaciens.CDS.179) | -
isopentadecanoyl-Diacylglycerol kinase | ATP + 1,2-Diisopentadecanoyl-sn-glycerol ⇌ ADP + 1,2-diisopentadecanoyl-sn-glycerol 3-phosphate | cytosol | 2.7.1.107 | Collinsella_aerofaciens.CDS.714 | -
isopentadecanoyl-phosphatidate cytidylyltransferase | CTP + 1,2-diisopentadecanoyl-sn-glycerol 3-phosphate → PPi + H+ + CDP-1,2-diisopentadecanoylglycerol | cytosol | 2.7.7.41 | Collinsella_aerofaciens.CDS.684 | -
isopentadecanoyl-CDPdiacylglycerol:sn-glycerol-3-phosphate 3-phosphatidyltransferase | Glycerol-3-phosphate + CDP-1,2-diisopentadecanoylglycerol ⇌ CMP + Diisopentadecanoylphosphatidylglycerophosphate | cytosol | 2.7.8.5 | Collinsella_aerofaciens.CDS.724 | -
anteisopentadecanoyl-lipoteichoic acid synthesis (n=24), linked, N-acetylglucosamine substituted | 24 UDP-N-acetylglucosamine + Anteisopentadecanoyllipoteichoic acid (n=24), linked, unsubstituted ⇌ 24 UDP + Anteisopentadecanoyllipoteichoic acid (n=24), linked, N-acetyl-D-glucosamine | cytosol | 2.7.8.- | Collinsella_aerofaciens.CDS.555 | -
4-methyl-3-oxo-pentanoyl-ACP:NADP+ oxidoreductase | NADPH + H+ + 4-methyl-3-oxo-pentanoyl-ACP ⇌ NADP + 4-methyl-3-hydroxy-pentanoyl-ACP | cytosol | 1.1.1.0 | Collinsella_aerofaciens.CDS.1317 | -
10-methyl-3-oxo-undecanoyl-ACP:NADP+ oxidoreductase | NADPH + H+ + 10-methyl-3-oxo-undecanoyl-ACP ⇌ NADP + 10-methyl-3-hydroxy-undecanoyl-ACP | cytosol | 1.1.1.0 | Collinsella_aerofaciens.CDS.1317 | -
5-methyl-3-oxo-hexanoyl-ACP:NADP+ oxidoreductase | NADPH + H+ + 5-methyl-3-oxo-hexanoyl-ACP ⇌ NADP + 5-methyl-3-hydroxy-hexanoyl-ACP | cytosol | 1.1.1.0 | Collinsella_aerofaciens.CDS.1317 | -
Acetyl-CoA:carbon-dioxide ligase (ADP-forming) | Acetyl-CoA + Carboxybiotin-carboxyl-carrier protein → Malonyl-CoA + Holo-[carboxylase] | cytosol | 6.4.1.2 | Collinsella_aerofaciens.CDS.311 | -
RNA transcription | → RNA transcription | cytosol | - | Collinsella_aerofaciens.CDS.380 and Collinsella_aerofaciens.CDS.929 and Collinsella_aerofaciens.CDS.295 and Collinsella_aerofaciens.CDS.918 and Collinsella_aerofaciens.CDS.294 and Collinsella_aerofaciens.CDS.936 | -
7-methyl-3-oxo-octanoyl-ACP:NADP+ oxidoreductase | NADPH + H+ + 7-methyl-3-oxo-octanoyl-ACP ⇌ NADP + 7-methyl-3-hydroxy-octanoyl-ACP | cytosol | 1.1.1.0 | Collinsella_aerofaciens.CDS.1317 | -
7-methyl-3-hydroxy-octanoyl-ACP hydro-lyase | 7-methyl-3-hydroxy-octanoyl-ACP ⇌ H2O + 7-methyl-trans-oct-2-enoyl-ACP | cytosol | 4.2.1.0 | Collinsella_aerofaciens.CDS.309 | -
aldehyde dehydrogenase (aminoacetaldehyde, NAD) | H2O + NAD + Aminoacetaldehyde → NADH + Glycine + 2 H+ | cytosol | - | Collinsella_aerofaciens.CDS.1271 | -
aminopeptidase | H2O + Ala-Leu → L-Alanine + L-Leucine | cytosol | 3.4.13.18 | (Collinsella_aerofaciens.CDS.971 and Collinsella_aerofaciens.CDS.887) or (Collinsella_aerofaciens.CDS.374 and Collinsella_aerofaciens.CDS.179) | -
Protein biosynthesis | → Protein biosynthesis | cytosol | - | Collinsella_aerofaciens.CDS.292 or (Collinsella_aerofaciens.CDS.1408 and Collinsella_aerofaciens.CDS.315 and Collinsella_aerofaciens.CDS.1217 and Collinsella_aerofaciens.CDS.1277 and Collinsella_aerofaciens.CDS.371 and Collinsella_aerofaciens.CDS.314 and Collinsella_aerofaciens.CDS.369 and Collinsella_aerofaciens.CDS.366 and Collinsella_aerofaciens.CDS.1594 and Collinsella_aerofaciens.CDS.893 and Collinsella_aerofaciens.CDS.691 and Collinsella_aerofaciens.CDS.1458 and Collinsella_aerofaciens.CDS.973 and Collinsella_aerofaciens.CDS.321 and Collinsella_aerofaciens.CDS.379 and Collinsella_aerofaciens.CDS.262 and Collinsella_aerofaciens.CDS.1804 and Collinsella_aerofaciens.CDS.300 and Collinsella_aerofaciens.CDS.1595 and Collinsella_aerofaciens.CDS.717 and Collinsella_aerofaciens.CDS.367 and Collinsella_aerofaciens.CDS.663 and Collinsella_aerofaciens.CDS.656 and Collinsella_aerofaciens.CDS.364 and Collinsella_aerofaciens.CDS.320 and Collinsella_aerofaciens.CDS.939 and Collinsella_aerofaciens.CDS.317 and Collinsella_aerofaciens.CDS.966 and Collinsella_aerofaciens.CDS.291 and Collinsella_aerofaciens.CDS.266 and Collinsella_aerofaciens.CDS.324 and Collinsella_aerofaciens.CDS.554 and Collinsella_aerofaciens.CDS.1466 and Collinsella_aerofaciens.CDS.318 and Collinsella_aerofaciens.CDS.1747 and Collinsella_aerofaciens.CDS.381 and Collinsella_aerofaciens.CDS.672 and Collinsella_aerofaciens.CDS.368 and Collinsella_aerofaciens.CDS.325 and Collinsella_aerofaciens.CDS.564 and Collinsella_aerofaciens.CDS.705 and Collinsella_aerofaciens.CDS.323 and Collinsella_aerofaciens.CDS.1771 and Collinsella_aerofaciens.CDS.297 and Collinsella_aerofaciens.CDS.1216 and Collinsella_aerofaciens.CDS.316 and Collinsella_aerofaciens.CDS.370 and Collinsella_aerofaciens.CDS.246 and Collinsella_aerofaciens.CDS.1779 and Collinsella_aerofaciens.CDS.669 and Collinsella_aerofaciens.CDS.401 and Collinsella_aerofaciens.CDS.378 and Collinsella_aerofaciens.CDS.1597 and Collinsella_aerofaciens.CDS.322 and Collinsella_aerofaciens.CDS.365 and Collinsella_aerofaciens.CDS.275 and Collinsella_aerofaciens.CDS.387 and Collinsella_aerofaciens.CDS.668 and Collinsella_aerofaciens.CDS.1410 and Collinsella_aerofaciens.CDS.842 and Collinsella_aerofaciens.CDS.319 and Collinsella_aerofaciens.CDS.679 and Collinsella_aerofaciens.CDS.921 and Collinsella_aerofaciens.CDS.1399 and Collinsella_aerofaciens.CDS.905 and Collinsella_aerofaciens.CDS.255 and Collinsella_aerofaciens.CDS.376 and Collinsella_aerofaciens.CDS.377 and Collinsella_aerofaciens.CDS.839 and Collinsella_aerofaciens.CDS.1805 and Collinsella_aerofaciens.CDS.298 and Collinsella_aerofaciens.CDS.1398 and Collinsella_aerofaciens.CDS.657 and Collinsella_aerofaciens.CDS.1409) or Collinsella_aerofaciens.CDS.1710 or Collinsella_aerofaciens.CDS.265 | -
14-methyl-3-oxo-pentadecanoyl-ACP:NADP+ oxidoreductase | NADPH + H+ + 14-methyl-3-oxo-pentadecanoyl-ACP ⇌ NADP + 14-methyl-3-hydroxy-pentadecanoyl-ACP | cytosol | 1.1.1.0 | Collinsella_aerofaciens.CDS.1317 | -
dTDP-6-deoxy-L-mannose:NADP+ 4-oxidoreductase | NADP + GDP-L-rhamnose ⇌ NADPH + H+ + GDP-4-oxo-L-rhamnose | cytosol | 1.1.1.133 | Collinsella_aerofaciens.CDS.630 | -
6-methyl-3-oxo-octanoyl-ACP:NADP+ oxidoreductase | NADPH + H+ + 6-methyl-3-oxo-octanoyl-ACP ⇌ NADP + 6-methyl-3-hydroxy-octanoyl-ACP | cytosol | 1.1.1.0 | Collinsella_aerofaciens.CDS.1317 | -
6-methyl-3-hydroxy-octanoyl-ACP hydro-lyase | 6-methyl-3-hydroxy-octanoyl-ACP ⇌ H2O + 6-methyl-trans-oct-2-enoyl-ACP | cytosol | 4.2.1.0 | Collinsella_aerofaciens.CDS.309 | -
12-methyl-3-oxo-tetra-decanoyl-ACP:NADP+ oxidoreductase | NADPH + H+ + 12-methyl-3-oxo-tetra-decanoyl-ACP ⇌ NADP + 12-methyl-3-hydroxy-tetra-decanoyl-ACP | cytosol | 1.1.1.0 | Collinsella_aerofaciens.CDS.1317 | -
12-methyl-3-hydroxy-tetra-decanoyl-ACP hydro-lyase | 12-methyl-3-hydroxy-tetra-decanoyl-ACP ⇌ H2O + 12-methyl-trans-tetra-dec-2-enoyl-ACP | cytosol | 4.2.1.0 | Collinsella_aerofaciens.CDS.309 | -
isohexadecanoyl-Diacylglycerol kinase | ATP + 1,2-Diisohexadecanoyl-sn-glycerol → ADP + 1,2-diisohexadecanoyl-sn-glycerol 3-phosphate | cytosol | 2.7.1.107 | Collinsella_aerofaciens.CDS.714 | -
isohexadecanoyl-phosphatidate cytidylyltransferase | CTP + 1,2-diisohexadecanoyl-sn-glycerol 3-phosphate → PPi + H+ + CDP-1,2-diisohexadecanoylglycerol | cytosol | 2.7.7.41 | Collinsella_aerofaciens.CDS.684 | -
isohexadecanoyl-CDPdiacylglycerol:sn-glycerol-3-phosphate 3-phosphatidyltransferase | Glycerol-3-phosphate + CDP-1,2-diisohexadecanoylglycerol ⇌ CMP + Diisohexadecanoylphosphatidylglycerophosphate | cytosol | 2.7.8.5 | Collinsella_aerofaciens.CDS.724 | -
14-methyl-3-oxo-hexa-decanoyl-ACP:NADP+ oxidoreductase | NADPH + H+ + 14-methyl-3-oxo-hexa-decanoyl-ACP ⇌ NADP + 14-methyl-3-hydroxy-hexa-decanoyl-ACP | cytosol | 1.1.1.0 | Collinsella_aerofaciens.CDS.1317 | -
11-methyl-3-oxo-dodecanoyl-ACP:NADP+ oxidoreductase | NADPH + H+ + 11-methyl-3-oxo-dodecanoyl-ACP ⇌ NADP + 11-methyl-3-hydroxy-dodecanoyl-ACP | cytosol | 1.1.1.0 | Collinsella_aerofaciens.CDS.1317 | -
15-methyl-3-oxo-hexa-decanoyl-ACP:NADP+ oxidoreductase | NADPH + H+ + 15-methyl-3-oxo-hexa-decanoyl-ACP ⇌ NADP + 15-methyl-3-hydroxy-hexa-decanoyl-ACP | cytosol | 1.1.1.0 | Collinsella_aerofaciens.CDS.1317 | -
isoheptadecanoyl-Diacylglycerol kinase | ATP + 1,2-Diisoheptadecanoyl-sn-glycerol ⇌ ADP + 1,2-diisoheptadecanoyl-sn-glycerol 3-phosphate | cytosol | 2.7.1.107 | Collinsella_aerofaciens.CDS.714 | -
isoheptadecanoyl-phosphatidate cytidylyltransferase | CTP + 1,2-diisoheptadecanoyl-sn-glycerol 3-phosphate → PPi + H+ + CDP-1,2-diisoheptadecanoylglycerol | cytosol | 2.7.7.41 | Collinsella_aerofaciens.CDS.684 | -
isoheptadecanoyl-CDPdiacylglycerol:sn-glycerol-3-phosphate 3-phosphatidyltransferase | Glycerol-3-phosphate + CDP-1,2-diisoheptadecanoylglycerol ⇌ CMP + Diisoheptadecanoylphosphatidylglycerophosphate | cytosol | 2.7.8.5 | Collinsella_aerofaciens.CDS.724 | -
3-Oxooctodecanoyl-ACP:malonyl-[acyl-carrier-protein] C-acyltransferase (decarboxylating) | hexadecanoyl-acp + Malonyl-acyl-carrierprotein- → CO2 + ACP + 3-Oxooctodecanoyl-ACP | cytosol | 2.3.1.0 | Collinsella_aerofaciens.CDS.307 | -
3-Hydroxyoctodecanoyl-ACP:NADP+ oxidoreductase | NADPH + H+ + 3-Oxooctodecanoyl-ACP ⇌ NADP + 3-Hydroxyoctodecanoyl-ACP | cytosol | 1.1.1.0 | Collinsella_aerofaciens.CDS.306 or Collinsella_aerofaciens.CDS.1317 | -
trans-Octodec-2-enoyl-ACP hydro-lyase | 3-Hydroxyoctodecanoyl-ACP ⇌ H2O + trans-Octodec-2-enoyl-ACP | cytosol | 4.2.1.0 | Collinsella_aerofaciens.CDS.309 | -
isopentadecanoyl-lipoteichoic acid synthesis (n=24), linked, N-acetylglucosamine substituted | 24 UDP-N-acetylglucosamine + Isopentadecanoyllipoteichoic acid (n=24), linked, unsubstituted ⇌ 24 UDP + Isopentadecanoyllipoteichoic acid (n=24), linked, N-acetyl-D-glucosamine | cytosol | 2.7.8.- | Collinsella_aerofaciens.CDS.555 | -
rxn04132 | H2O + 5-Hydroxyisourate → CO2 + H+ + (R)-Allantoin | cytosol | - | - | -
anteisopentadecanoyl-Diacylglycerol kinase | ATP + 1,2-Dianteisopentadecanoyl-sn-glycerol ⇌ ADP + 1,2-dianteisopentadecanoyl-sn-glycerol 3-phosphate | cytosol | 2.7.1.107 | Collinsella_aerofaciens.CDS.714 | -
anteisopentadecanoyl-phosphatidate cytidylyltransferase | CTP + 1,2-dianteisopentadecanoyl-sn-glycerol 3-phosphate → PPi + H+ + CDP-1,2-dianteisopentadecanoylglycerol | cytosol | 2.7.7.41 | Collinsella_aerofaciens.CDS.684 | -
anteisopentadecanoyl-CDPdiacylglycerol:sn-glycerol-3-phosphate 3-phosphatidyltransferase | Glycerol-3-phosphate + CDP-1,2-dianteisopentadecanoylglycerol ⇌ CMP + Dianteisopentadecanoylphosphatidylglycerophosphate | cytosol | 2.7.8.5 | Collinsella_aerofaciens.CDS.724 | -
9-methyl-3-oxo-decanoyl-ACP:NADP+ oxidoreductase | NADPH + H+ + 9-methyl-3-oxo-decanoyl-ACP ⇌ NADP + 9-methyl-3-hydroxy-decanoyl-ACP | cytosol | 1.1.1.0 | Collinsella_aerofaciens.CDS.1317 | -
9-methyl-3-hydroxy-decanoyl-ACP hydro-lyase | 9-methyl-3-hydroxy-decanoyl-ACP ⇌ H2O + 9-methyl-trans-dec-2-enoyl-ACP | cytosol | 4.2.1.0 | Collinsella_aerofaciens.CDS.309 | -
isohexadecanoyl-lipoteichoic acid synthesis (n=24), linked, N-acetylglucosamine substituted | 24 UDP-N-acetylglucosamine + Isohexadecanoyllipoteichoic acid (n=24), linked, unsubstituted ⇌ 24 UDP + Isohexadecanoyllipoteichoic acid (n=24), linked, N-acetyl-D-glucosamine | cytosol | 2.7.8.- | Collinsella_aerofaciens.CDS.555 | -
6-methyl-3-oxo-heptanoyl-ACP:NADP+ oxidoreductase | NADPH + H+ + 6-methyl-3-oxo-heptanoyl-ACP ⇌ NADP + 6-methyl-3-hydroxy-heptanoyl-ACP | cytosol | 1.1.1.0 | Collinsella_aerofaciens.CDS.1317 | -
6-phospho-beta-D-glucosyl-(1->4)-D-glucose 6-phosphoglucohydrolase | H2O + cellobiose 6-phoshate → D-Glucose + D-glucose-6-phosphate | cytosol | 3.2.1.86 | Collinsella_aerofaciens.CDS.1475 and Collinsella_aerofaciens.CDS.1495 and Collinsella_aerofaciens.CDS.1583 and Collinsella_aerofaciens.CDS.1418 and Collinsella_aerofaciens.CDS.1577 | -
rxn04133 | H2O + 5-Hydroxyisourate → CO2 + H+ + Allantoin | cytosol | - | - | -
8-methyl-3-oxo-decanoyl-ACP:NADP+ oxidoreductase | NADPH + H+ + 8-methyl-3-oxo-decanoyl-ACP ⇌ NADP + 8-methyl-3-hydroxy-decanoyl-ACP | cytosol | 1.1.1.0 | Collinsella_aerofaciens.CDS.1317 | -
4-methyl-3-oxo-hexanoyl-ACP:NADP+ oxidoreductase | NADPH + H+ + 4-methyl-3-oxo-hexanoyl-ACP ⇌ NADP + 4-methyl-3-hydroxy-hexanoyl-ACP | cytosol | 1.1.1.0 | Collinsella_aerofaciens.CDS.1317 | -
myristoyl-lipoteichoic acid synthesis (n=24), linked, N-acetylglucosamine substituted | 24 UDP-N-acetylglucosamine + Myristoyllipoteichoic acid (n=24), linked, unsubstituted ⇌ 24 UDP + Myristoyllipoteichoic acid (n=24), linked, N-acetyl-D-glucosamine | cytosol | 2.7.8.- | Collinsella_aerofaciens.CDS.555 | -
isotetradecanoyl-Diacylglycerol kinase | ATP + 1,2-Diisotetradecanoyl-sn-glycerol ⇌ ADP + 1,2-diisotetradecanoyl-sn-glycerol 3-phosphate | cytosol | 2.7.1.107 | Collinsella_aerofaciens.CDS.714 | -
isotetradecanoyl-phosphatidate cytidylyltransferase | CTP + 1,2-diisotetradecanoyl-sn-glycerol 3-phosphate → PPi + H+ + CDP-1,2-diisotetradecanoylglycerol | cytosol | 2.7.7.41 | Collinsella_aerofaciens.CDS.684 | -
isotetradecanoyl-CDPdiacylglycerol:sn-glycerol-3-phosphate 3-phosphatidyltransferase | Glycerol-3-phosphate + CDP-1,2-diisotetradecanoylglycerol ⇌ CMP + Diisotetradecanoylphosphatidylglycerophosphate | cytosol | 2.7.8.5 | Collinsella_aerofaciens.CDS.724 | -
10-methyl-3-oxo-dodecanoyl-ACP:NADP+ oxidoreductase | NADPH + H+ + 10-methyl-3-oxo-dodecanoyl-ACP ⇌ NADP + 10-methyl-3-hydroxy-dodecanoyl-ACP | cytosol | 1.1.1.0 | Collinsella_aerofaciens.CDS.1317 | -
12-methyl-3-oxo-tridecanoyl-ACP:NADP+ oxidoreductase | NADPH + H+ + 12-methyl-3-oxo-tridecanoyl-ACP ⇌ NADP + 12-methyl-3-hydroxy-tridecanoyl-ACP | cytosol | 1.1.1.0 | Collinsella_aerofaciens.CDS.1317 | -
isotetradecanoyl-lipoteichoic acid synthesis (n=24), linked, N-acetylglucosamine substituted | 24 UDP-N-acetylglucosamine + Isotetradecanoyllipoteichoic acid (n=24), linked, unsubstituted ⇌ 24 UDP + Isotetradecanoyllipoteichoic acid (n=24), linked, N-acetyl-D-glucosamine | cytosol | 2.7.8.- | Collinsella_aerofaciens.CDS.555 | -
RXN-13329 | NH3 + Glyoxalate → H2O + Iminoglycine | cytosol | - | - | -
menaquinone biosynthesis protein-related | Isochorismate + H+ + 2-Oxoglutarate → SHCHC + Pyruvate + CO2 | cytosol | 2.5.1.64, 4.1.3.-, 4.1.1.71 | - | -
S-(5-deoxy-D-ribos-5-yl)-L-homocysteine homocysteine-lyase | S-Ribosylhomocysteine + H2O → Homocysteine + D-Ribose | cytosol | 4.4.1.21 | - | -
stearoyl-cardiolipin synthase | 2 Phosphatidylglycerol dioctadecanoyl → Stearoylcardiolipin (B. subtilis) + Glycerol | cytosol | - | - | -
TECA4S | 30 UDP-N-acetyl-D-galactosamine + 30 UDP-glucose + H2O → 30 UDP + 30 H+ + tcam + 30 UMP | cytosol | - | - | -
2-octaprenylphenol hydroxylase | 2 2-Octaprenylphenol + O2 → 2 2-Octaprenyl-6-hydroxyphenol | cytosol | - | - | -
stearoyl-UDP-glucosyltransferase (monoglucosyl) | 1,2-Diacyl-sn-glycerol dioctadecanoyl + UDP-glucose → UDP + Monoglucosyl-1,2 distearoylglycerol | cytosol | - | - | -
stearoyl-UDP-glucosyltransferase (diglucosyl) | UDP-glucose + Monoglucosyl-1,2 distearoylglycerol → UDP + Diglucosyl-1,2 distearoylglycerol | cytosol | - | - | -
stearoyl-lipoteichoic acid synthesis (n=24), linked, unsubstituted | 24 CDPglycerol + Diglucosyl-1,2 distearoylglycerol → 24 H+ + Stearoyllipoteichoic acid (n=24), linked, unsubstituted + 24 CMP | cytosol | 2.7.8.12 | - | -
stearoyl-lipoteichoic acid synthesis (n=24), linked, N-acetylglucosamine substituted | 24 UDP-N-acetylglucosamine + Stearoyllipoteichoic acid (n=24), linked, unsubstituted ⇌ 24 UDP + Stearoyllipoteichoic acid (n=24), linked, N-acetyl-D-glucosamine | cytosol | 2.7.8.- | Collinsella_aerofaciens.CDS.555 | -
stearoyl-lipoteichoic acid synthesis (n=24), linked, glucose substituted | 24 UDP-glucose + Stearoyllipoteichoic acid (n=24), linked, unsubstituted → 24 UDP + Stearoyllipoteichoic acid (n=24), linked, glucose substituted | cytosol | 2.4.1.52 | - | -
stearoyl-lipoteichoic acid synthesis (n=24), unlinked, D-alanine substituted | 24 ATP + 24 D-Alanine + Stearoyllipoteichoic acid (n=24), linked, unsubstituted → Stearoyllipoteichoic acid (n=24), linked, D-alanine substituted + 24 PPi + 24 AMP + 48 H+ | cytosol | - | - | -
rxn12008 | all-trans-Heptaprenyl diphosphate + Isopentenyldiphosphate → Farnesylfarnesylgeraniol + H+ + PPi | cytosol | 2.5.1.- | - | -
CDP-glycerol:poly(glycerophosphate) glycerophosphotransferase | N-Acetyl-beta-D-mannosaminyl-1,4-N-acetyl-D- glucosaminyldiphosphoundecaprenol + 45 CDPglycerol → 45 CMP + 45 H+ + Prenol-45n teichoic acid | cytosol | 2.7.8.12 | - | -
D-alanine-poly(phosphoribitol) ligase | 45 ATP + Prenol-45n teichoic acid + 45 D-Alanine → 45 AMP + 90 H+ + 45 PPi + Prenol-45n teichoic acid-alanine substituted | cytosol | 6.1.1.13 | - | -
Poly(glycerol-phosphate) alpha-glucosyltransferase | Prenol-45n teichoic acid + 45 UDP-glucose → Prenol-45n teichoic acid-glucose substituted + 45 UDP | cytosol | 2.4.1.52 | - | -

Genes: Collinsella_aerofaciens.CDS.1873, Collinsella_aerofaciens.CDS.852, Collinsella_aerofaciens.CDS.859, Collinsella_aerofaciens.CDS.930, Collinsella_aerofaciens.CDS.1749, Collinsella_aerofaciens.CDS.704, Collinsella_aerofaciens.CDS.84, Collinsella_aerofaciens.CDS.1753, Collinsella_aerofaciens.CDS.1754, Collinsella_aerofaciens.CDS.1889, Collinsella_aerofaciens.CDS.917, Collinsella_aerofaciens.CDS.480, Collinsella_aerofaciens.CDS.841, Collinsella_aerofaciens.CDS.780, Collinsella_aerofaciens.CDS.99, Collinsella_aerofaciens.CDS.1596, Collinsella_aerofaciens.CDS.81, Collinsella_aerofaciens.CDS.1750, Collinsella_aerofaciens.CDS.781, Collinsella_aerofaciens.CDS.972, Collinsella_aerofaciens.CDS.724, Collinsella_aerofaciens.CDS.684, Collinsella_aerofaciens.CDS.309, Collinsella_aerofaciens.CDS.714, Collinsella_aerofaciens.CDS.971, Collinsella_aerofaciens.CDS.887, Collinsella_aerofaciens.CDS.374, Collinsella_aerofaciens.CDS.179, Collinsella_aerofaciens.CDS.1317, Collinsella_aerofaciens.CDS.1799, Collinsella_aerofaciens.CDS.881, Collinsella_aerofaciens.CDS.555, Collinsella_aerofaciens.CDS.306, Collinsella_aerofaciens.CDS.311, Collinsella_aerofaciens.CDS.380, Collinsella_aerofaciens.CDS.929, Collinsella_aerofaciens.CDS.295, Collinsella_aerofaciens.CDS.918, Collinsella_aerofaciens.CDS.294, Collinsella_aerofaciens.CDS.936, Collinsella_aerofaciens.CDS.1271, Collinsella_aerofaciens.CDS.635, Collinsella_aerofaciens.CDS.292, Collinsella_aerofaciens.CDS.1408, Collinsella_aerofaciens.CDS.315, Collinsella_aerofaciens.CDS.1217, Collinsella_aerofaciens.CDS.1277, Collinsella_aerofaciens.CDS.371, Collinsella_aerofaciens.CDS.314, Collinsella_aerofaciens.CDS.369, Collinsella_aerofaciens.CDS.366, Collinsella_aerofaciens.CDS.1594, Collinsella_aerofaciens.CDS.893, Collinsella_aerofaciens.CDS.691, Collinsella_aerofaciens.CDS.1458, Collinsella_aerofaciens.CDS.973, Collinsella_aerofaciens.CDS.321, Collinsella_aerofaciens.CDS.379, Collinsella_aerofaciens.CDS.262, Collinsella_aerofaciens.CDS.1804, Collinsella_aerofaciens.CDS.300, Collinsella_aerofaciens.CDS.1595, Collinsella_aerofaciens.CDS.717, Collinsella_aerofaciens.CDS.367, Collinsella_aerofaciens.CDS.663, Collinsella_aerofaciens.CDS.656, Collinsella_aerofaciens.CDS.364, Collinsella_aerofaciens.CDS.320, Collinsella_aerofaciens.CDS.939, Collinsella_aerofaciens.CDS.317, Collinsella_aerofaciens.CDS.966, Collinsella_aerofaciens.CDS.291, Collinsella_aerofaciens.CDS.266, Collinsella_aerofaciens.CDS.324, Collinsella_aerofaciens.CDS.554, Collinsella_aerofaciens.CDS.1466, Collinsella_aerofaciens.CDS.318, Collinsella_aerofaciens.CDS.1747, Collinsella_aerofaciens.CDS.381, Collinsella_aerofaciens.CDS.672, Collinsella_aerofaciens.CDS.368, Collinsella_aerofaciens.CDS.325, Collinsella_aerofaciens.CDS.564, Collinsella_aerofaciens.CDS.705, Collinsella_aerofaciens.CDS.323, Collinsella_aerofaciens.CDS.1771, Collinsella_aerofaciens.CDS.297, Collinsella_aerofaciens.CDS.1216, Collinsella_aerofaciens.CDS.316, Collinsella_aerofaciens.CDS.370, Collinsella_aerofaciens.CDS.246, Collinsella_aerofaciens.CDS.1779, Collinsella_aerofaciens.CDS.669, Collinsella_aerofaciens.CDS.401, Collinsella_aerofaciens.CDS.378, Collinsella_aerofaciens.CDS.1597, Collinsella_aerofaciens.CDS.322, Collinsella_aerofaciens.CDS.365, Collinsella_aerofaciens.CDS.275, Collinsella_aerofaciens.CDS.387, Collinsella_aerofaciens.CDS.668, Collinsella_aerofaciens.CDS.1410, Collinsella_aerofaciens.CDS.842, Collinsella_aerofaciens.CDS.319, Collinsella_aerofaciens.CDS.679, Collinsella_aerofaciens.CDS.921, Collinsella_aerofaciens.CDS.1399, Collinsella_aerofaciens.CDS.905, Collinsella_aerofaciens.CDS.255, Collinsella_aerofaciens.CDS.376, Collinsella_aerofaciens.CDS.377, Collinsella_aerofaciens.CDS.839, Collinsella_aerofaciens.CDS.1805, Collinsella_aerofaciens.CDS.298, Collinsella_aerofaciens.CDS.1398, Collinsella_aerofaciens.CDS.657, Collinsella_aerofaciens.CDS.1409, Collinsella_aerofaciens.CDS.1710, Collinsella_aerofaciens.CDS.265, Collinsella_aerofaciens.CDS.630, Collinsella_aerofaciens.CDS.307, Collinsella_aerofaciens.CDS.1475, Collinsella_aerofaciens.CDS.1495, Collinsella_aerofaciens.CDS.1583, Collinsella_aerofaciens.CDS.1418, Collinsella_aerofaciens.CDS.1577, Collinsella_aerofaciens.CDS.385